Alanine and Aspartate Metabolism in an organism or community that the file does not name
Subsystem of SRR9205936.asm1 (Gibbons-Lab/2021_microbiome_course_data), a genome-scale metabolic model of an organism or community that the file does not name. It holds 9 reactions and 15 genes.
The model file names no subsystems; reactions are grouped by the subsystem or pathway that their identifiers have in BiGG, VMH, KEGG or MetaCyc, so a group may be only a fragment of its pathway.

reaction | equation | compartment | EC | gene rule | PMID
Alanine racemase | L-Alanine ⇌ D-Alanine | cytosol | 5.1.1.1 | k141_26_10 or k141_7_46 | -
L-alanine transaminase | 2-Oxoglutarate + L-Alanine ⇌ L-Glutamate + Pyruvate | cytosol | 2.6.1.2 | k141_28_22 or k141_29_39 or k141_34_85 | -
Aspartate transaminase | 2-Oxoglutarate + L-Aspartate ⇌ L-Glutamate + Oxaloacetate | cytosol | 2.6.1.1 | k141_27_273 or k141_28_22 or k141_29_39 or k141_34_85 or k141_36_13 | -
L-asparaginase | L-Asparagine + H2O → L-Aspartate + Ammonium | periplasm | 3.5.1.1, 3.5.1.38, 3.5.5.4 | k141_58_109 or k141_68_23 | -
L-asparaginase | L-Asparagine + H2O → L-Aspartate + Ammonium | cytosol | 3.5.1.1, 3.5.1.38, 3.5.5.4 | k141_29_27 or k141_32_116 or k141_58_109 or k141_68_23 | -
Asparagine synthase (glutamine-hydrolysing) | L-Aspartate + ATP + L-Glutamine + H2O → AMP + L-Asparagine + L-Glutamate + H+ + Diphosphate | cytosol | 6.3.5.4 | k141_25_70 or k141_32_116 | -
Asparagine synthetase | L-Aspartate + ATP + Ammonium → AMP + L-Asparagine + H+ + Diphosphate | cytosol | 6.3.1.1, 6.3.5.4 | k141_25_70 or k141_58_109 or k141_66_27 | -
L-aspartate oxidase | L-Aspartate + H2O + O2 → Hydrogen peroxide + Ammonium + Oxaloacetate | cytosol | 1.4.3.16, 1.4.3.2 | k141_23_34 | -
L-aspartase | L-Aspartate → Fumarate + Ammonium | cytosol | 4.3.1.1 | k141_58_107 | -